Glyoxylate metabolism in Chlamydomonas reinhardtii
Subsystem of iCre1355_auto (FarukEfe/McMasterU-iGEM-2025-Modelling), a genome-scale metabolic model of Chlamydomonas reinhardtii. It holds 21 reactions and 36 genes.

1. 2-hydroxy-3-oxopropionate reductase (HOXPRm), EC 1.1.1, 1.1.1.60
   (R)-Glycerate + Nicotinamide adenine dinucleotide <-> 2-Hydroxy-3-oxopropanoate + H+ + Nicotinamide adenine dinucleotide - reduced  (mitochondria)
   Genes: Cre11.g467617.t1.1

2. ATP citrate synthase (ATPCS)
   ATP + Citrate + Coenzyme A -> Acetyl-CoA + ADP + Oxaloacetate + Phosphate  (cytosol)
   Genes: Cre02.g088600.t1.2 and Cre05.g241850.t1.2

3. Arylformamidase (FKYNH), EC 3.5.1.9
   L-Formylkynurenine + H2O -> Formate + L-Kynurenine + H+  (cytosol)
   Genes: Cre02.g119050.t1.1 or Cre02.g119100.t1.2

4. Formate--tetrahydrofolate ligase (FTHFL)
   ATP + Formate + 5,6,7,8-Tetrahydrofolate -> 10-Formyltetrahydrofolate + ADP + Phosphate  (cytosol)
   Genes: Cre13.g566000.t1.2

5. Formyltetrahydrofolate deformylase (FTHDF)
   10-Formyltetrahydrofolate + H2O -> Formate + H+ + 5,6,7,8-Tetrahydrofolate  (cytosol)
   Genes: Cre10.g430450.t1.2

6. Formamidase, glyoxysomal (FORAMDx), EC 3.5.1.49
   Formamide + H2O -> Formate + Ammonium  (glyoxysome)
   Genes: Cre16.g691750.t1.2

7. Glycerate dehydrogenase (GLYCLTD)
   Glyoxylate + H+ + Nicotinamide adenine dinucleotide - reduced -> Glycolate + Nicotinamide adenine dinucleotide  (cytosol)
   Genes: Cre06.g295450.t1.2 or Cre01.g019100.t1.2 or Cre06.g278148.t1.1

8. Glycerate dehydrogenase (GLYDH)
   H+ + Hydroxypyruvate + Nicotinamide adenine dinucleotide - reduced -> (R)-Glycerate + Nicotinamide adenine dinucleotide  (cytosol)
   Genes: Cre06.g295450.t1.2 or Cre01.g019100.t1.2 or Cre06.g278148.t1.1

9. Glycerate kinase (GLYCK), EC 2.7.1.31
   ATP + (R)-Glycerate -> 3-Phospho-D-glycerate + ADP + H+  (cytosol)
   Genes: Cre12.g542300.t1.2

10. Isocitrate lyase (ICL), EC 4.1.3.1
   Isocitrate -> Glyoxylate + Succinate  (mitochondria)
   Genes: Cre03.g200250.t1.2 or Cre06.g282800.t1.2

11. malate synthase, mitochondrial (MALSm), EC 2.3.3.9
   Acetyl-CoA + Glyoxylate + H2O -> Coenzyme A + H+ + L-Malate  (mitochondria)
   Genes: Cre03.g144807.t1.1

12. Methenyltetrahydrofolate cyclohydrolase (MTHFCx), EC 1.5.1.15, 3.5.4.9
   10-Formyltetrahydrofolate + H+ -> H2O + 5,10-Methenyltetrahydrofolate  (glyoxysome)
   Genes: Cre03.g162650.t1.2 or Cre03.g182450.t1.2 or Cre17.g698450.t1.2

13. Phosphoglycolate phosphatase, glyoxysomal (PGLYCPx), EC 3.1.3.18
   2-Phosphoglycolate + H2O -> Glycolate + Phosphate  (glyoxysome)
   Genes: Cre03.g168700.t1.2

14. (S)-2-hydroxy-acid oxidase (HDAO10x)
   Glycolate + O2 -> Glyoxylate + Hydrogen peroxide  (glyoxysome)
   Genes: Cre03.g171300.t1.2

15. malate synthase, glyoxysomal (MALSx)
   Acetyl-CoA + Glyoxylate + H2O -> Coenzyme A + H+ + L-Malate  (glyoxysome)
   Genes: Cre03.g144807.t1.1

16. Ribulose-bisphosphate carboxylase (RBCh), EC 1.13.11, 4.1.1.39
   O2 + D-Ribulose 1,5-bisphosphate -> 2-Phosphoglycolate + 3-Phospho-D-glycerate + 2 H+  (chloroplast)
   Genes: rbcL and (Cre02.g120100.t1.2 or Cre02.g120150.t1.2)

17. acetyl-CoA synthetase (ACS), EC 6.2.1.1
   Acetate + ATP + Coenzyme A -> Acetyl-CoA + AMP + Diphosphate  (cytosol)
   Genes: Cre01.g071662.t1.1

18. malate synthase, chloroplast (MALSh), EC 2.3.3.9
   Acetyl-CoA + Glyoxylate + H2O -> Coenzyme A + H+ + L-Malate  (chloroplast)
   Genes: Cre03.g144807.t1.1

19. (FeFe)-hydrogenase, chloroplast (HYDAh), EC 1.12.7.2, 1.12.99.-
   2 Reduced ferredoxin <-> 2 Oxidized ferredoxin + H2 + 2 H+  (chloroplast)
   Genes: (Cre03.g199800.t1.1 or Cre09.g396600.t1.1) and (Cre16.g658400.t1.2 or Cre17.g700950.t1.2 or Cre03.g183850.t1.2 or Cre06.g306350.t1.2 or Cre07.g334800.t1.2 or Cre07.g334800.t2.1)

20. (FeFe)-hydrogenase, cytoplasm (HYDA), EC 1.12.7.2, 1.12.99.-
   2 Reduced ferredoxin <-> 2 Oxidized ferredoxin + H2 + 2 H+  (cytosol)
   Genes: (Cre03.g199800.t1.1 or Cre09.g396600.t1.1) and (Cre01.g006100.t1.2 or Cre12.g487900.t1.2 or Cre06.g291650.t1.2)

21. (FeFe)-hydrogenase, mitochondria (HYDAm), EC 1.12.7.2, 1.12.99.-
   2 Reduced ferredoxin <-> 2 Oxidized ferredoxin + H2 + 2 H+  (mitochondria)
   Genes: (Cre03.g199800.t1.1 or Cre09.g396600.t1.1) and Cre12.g559950.t1.2